Butanoate metabolism in Desulfovibrio desulfuricans ND132
Subsystem of Path2Models BMID000000140396, a genome-scale metabolic model of Desulfovibrio desulfuricans ND132. It holds 15 reactions and 38 genes.
The model assigns no subsystems; reactions are grouped by the KEGG pathway of their KEGG reaction, so a group may be only a fragment of its pathway. Arrows are two-way because the pipeline did not curate directions.

reaction | equation | compartment | EC | gene rule | PMID
Succinate-semialdehyde:NAD+ oxidoreductase | 2 H(+) + NADH(2-) + succinate(2-) <-> 4-oxobutanoate + H2O + NAD(+) | intracellular | 1.2.1.16, 1.2.1.24 | DND132_1182 or MetaCyc_GH21_1072_MONOMER | -
R03544 | H(+) + NADH(2-) + butanal <-> butan-1-ol + NAD(+) | intracellular | 1.1.1.- | - | -
R03545 | H(+) + butanal + NADPH <-> butan-1-ol + NADP(+) | intracellular | 1.1.1.- | - | -
Succinate-semialdehyde:NADP+ oxidoreductase | 2 H(+) + succinate(2-) + NADPH <-> 4-oxobutanoate + H2O + NADP(+) | intracellular | 1.2.1.16, 1.2.1.79 | DND132_1182 or MetaCyc_GH21_1072_MONOMER or MetaCyc_GH21_1216_MONOMER | -
butanal:NADP+ oxidoreductase (CoA-acylating) | H(+) + butanoyl-CoA + NADPH <-> butanal + CoA + NADP(+) | intracellular | 1.2.1.10, 1.2.1.57 | - | -
4-aminobutanoate:2-oxoglutarate aminotransferase | 4-oxobutanoate + L-glutamate <-> 4-aminobutanoate + 2-oxoglutarate | intracellular | 2.6.1.19 | MetaCyc_GH21_1064_MONOMER | -
L-glutamate 1-carboxy-lyase (4-aminobutanoate-forming) | H(+) + L-glutamate <-> CO(2) + 4-aminobutanoate | intracellular | 4.1.1.15, 4.1.1.19 | MetaCyc_GH21_3268_MONOMER | -
pyruvate:pyruvate acetaldehydetransferase (decarboxylating) | H(+) + 2 pyruvate <-> CO(2) + 2-acetyllactate | intracellular | 2.2.1.6, 4.1.3.18 | DND132_0315 or DND132_0316 or DND132_0400 or DND132_0401 or DND132_2123 or DND132_3247 or MetaCyc_GH21_325_MONOMER or MetaCyc_GH21_326_MONOMER or MetaCyc_GH21_410_MONOMER or MetaCyc_GH21_2163_MONOMER | -
pyruvate:ferredoxin 2-oxidoreductase (CoA-acetylating) | H(+) + CO(2) + reduced ferredoxin + acetyl-CoA(4-) <-> CoA + oxidized ferredoxin + pyruvate | intracellular | 1.2.7.-, 1.2.7.1 | DND132_0027 or DND132_1582 or DND132_2019 or DND132_3103 or DND132_3105 or DND132_3106 or DND132_0992 or MetaCyc_GH21_590_MONOMER or MetaCyc_GH21_651_MONOMER or MetaCyc_GH21_1024_MONOMER or MetaCyc_GH21_1285_MONOMER or MetaCyc_GH21_2922_MONOMER | -
Acetyl-CoA:formate C-acetyltransferase | CoA + pyruvate <-> acetyl-CoA(4-) + formate | intracellular | 1.97.1.4, 2.3.1.54 | DND132_1582 or DND132_2019 or DND132_0027 or DND132_3103 or DND132_3105 or DND132_3106 or MetaCyc_GH21_1622_MONOMER | -
ATP:butanoate 1-phosphotransferase | ATP + butyrate <-> butanoyl phosphate(2-) + ADP | intracellular | 2.7.2.7 | DND132_2121 or MetaCyc_GH21_2161_MONOMER | -
butanoyl-CoA:phosphate butanoyltransferase | CoA + butanoyl phosphate(2-) <-> butanoyl-CoA + phosphate | intracellular | 2.3.1.19 | MetaCyc_GH21_2162_MONOMER | -
Succinate:ubiquinone oxidoreductase | succinate(2-) + Ubiquinone <-> Ubiquinol + fumarate(2-) | intracellular | 1.3.5.1 | DND132_0816 or DND132_0817 or DND132_0818 or DND132_2879 or DND132_2880 or DND132_2881 | -
(S)-3-Hydroxybutanoyl-CoA hydro-lyase | H2O + crotonoyl-CoA(4-) <-> (S)-3-hydroxybutanoyl-CoA(4-) | intracellular | 4.2.1.-, 4.2.1.116, 4.2.1.17, 4.2.1.55 | - | -
R03937 | 4 H(+) + H2O + trans-glutaconyl-CoA <-> 3 H(+) + 2-Hydroxyglutaryl-CoA | intracellular | 4.2.1.- | MetaCyc_GH21_330_MONOMER | -

Genes: DND132_1182, MetaCyc_GH21_1072_MONOMER, MetaCyc_GH21_1216_MONOMER, DND132_0315, DND132_0316, DND132_0400, DND132_0401, DND132_2123, DND132_3247, MetaCyc_GH21_325_MONOMER, MetaCyc_GH21_326_MONOMER, MetaCyc_GH21_410_MONOMER, MetaCyc_GH21_2163_MONOMER, DND132_1582, DND132_2019, DND132_0027, DND132_3103, DND132_3105, DND132_3106, MetaCyc_GH21_1622_MONOMER, DND132_2121, MetaCyc_GH21_2161_MONOMER, DND132_0992, MetaCyc_GH21_590_MONOMER, MetaCyc_GH21_651_MONOMER, MetaCyc_GH21_1024_MONOMER, MetaCyc_GH21_1285_MONOMER, MetaCyc_GH21_2922_MONOMER, DND132_0816, DND132_0817, DND132_0818, DND132_2879, DND132_2880, DND132_2881, MetaCyc_GH21_3268_MONOMER, MetaCyc_GH21_2162_MONOMER, MetaCyc_GH21_330_MONOMER, MetaCyc_GH21_1064_MONOMER